One subsystem of AGORA 1.03 Veillonella atypica ACS-049-V-Sch6, a genome-scale metabolic model of Veillonella atypica ACS-049-V-Sch6: 24 reactions and 16 genes.

1. dihydroxy-acid dehydratase (2,3-dihydroxy-3-methylbutanoate), EC 4.2.1.9
   (R)-2,3-Dihydroxy-3-methylbutanoate -> 3-methyl-2-oxobutanoate + H2O  (cytosol)
   Genes: 866776.4.peg.1230

2. 3-methyl-2-oxobutanoate synthase
   3-Carboxy-3-hydroxy-4-methylpentanoate + CoA + H+ <-> 3-methyl-2-oxobutanoate + Acetyl-CoA + H2O  (cytosol)
   Genes: 866776.4.peg.587

3. 2-oxoisovalerate dehydrogenase (acylating; 3-methyl-2-oxobutanoate), EC 1.2.1.25
   3-methyl-2-oxobutanoate + CoA + NAD+ -> CO2 + isobutyryl-CoA(4-) + NADH  (cytosol)

4. Valine Transaminase, EC 2.6.1.42, 2.6.1.6
   2-Oxoglutarate + L-valine <-> 3-methyl-2-oxobutanoate + L-glutamate(1-)  (cytosol)
   Genes: 866776.4.peg.1809

5. Isoleucine Transaminase, EC 2.6.1.42
   2-Oxoglutarate + L-isoleucine <-> 3-methyl-2-oxopentanoate + L-glutamate(1-)  (cytosol)
   Genes: 866776.4.peg.1809

6. 2-oxoisovalerate dehydrogenase (acylating; 3-methyl-2-oxopentanoate), EC 1.2.1, 1.2.1.25
   3-methyl-2-oxopentanoate + CoA + NAD+ -> 2-methylbutanoyl-CoA(4-) + CO2 + NADH  (cytosol)
   Genes: unknown gene

7. Leucine Transaminase, EC 2.6.1.42, 2.6.1.6, 2.6.1.67
   2-Oxoglutarate + L-leucine <-> 4-methyl-2-oxopentanoate + L-glutamate(1-)  (cytosol)
   Genes: 866776.4.peg.1809

8. 2-oxoisovalerate dehydrogenase (acylating; 4-methyl-2-oxopentaoate), EC 1.2.1, 1.2.1.25
   4-methyl-2-oxopentanoate + CoA + NAD+ <-> CO2 + Isovaleryl-CoA + NADH  (cytosol)
   Genes: unknown gene

9. 3-isopropylmalate dehydrogenase (EC 1.1.1.85)
   3-Carboxy-2-hydroxy-4-methylpentanoate + NAD+ <-> 3-Carboxy-4-methyl-2-oxopentanoate + H+ + NADH  (cytosol)
   Genes: 866776.4.peg.590

10. 2-Oxo-4-methyl-3-carboxypentanoate decarboxylation, EC 1.1.1.85
   3-Carboxy-4-methyl-2-oxopentanoate + H+ -> 4-methyl-2-oxopentanoate + CO2  (cytosol)
   Genes: g.3463.peg.1809

11. 3-isopropylmalate dehydratase, EC 4.2.1.33
   3-Carboxy-2-hydroxy-4-methylpentanoate <-> 2-Isopropylmaleate + H2O  (cytosol)
   Genes: 866776.4.peg.588 or 866776.4.peg.589

12. 2-isopropylmalate hydratase, EC 4.2.1.33
   2-Isopropylmaleate + H2O <-> 3-Carboxy-3-hydroxy-4-methylpentanoate  (cytosol)
   Genes: g.3463.peg.1179 or g.3463.peg.1090 or (g.3463.peg.1179 and g.3463.peg.1090)

13. ketol-acid reductoisomerase (2,3-dihydroxy-3-methylbutanoate), EC 1.1.1.383, 1.1.1.86
   (R)-2,3-Dihydroxy-3-methylbutanoate + NADP+ <-> (S)-2-Acetolactate + H+ + NADPH  (cytosol)
   Genes: 866776.4.peg.233

14. 2-Acetolactate pyruvate-lyase (carboxylating), EC 2.2.1.6
   (S)-2-Acetolactate + Thiamine diphosphate <-> Hydroxy ethyl Thiamin diphosphate + pyruvate  (cytosol)
   Genes: 866776.4.peg.1558 or 866776.4.peg.1559 or 866776.4.peg.235 or 866776.4.peg.236

15. (S)-2-Aceto-2-hydroxybutanoate pyruvate-lyase (carboxylating)
   2-Oxobutanoate + Hydroxy ethyl Thiamin diphosphate <-> (S)-2-Aceto-2-hydroxybutanoate + Thiamine diphosphate  (cytosol)
   Genes: 866776.4.peg.1558 or 866776.4.peg.1559 or 866776.4.peg.235 or 866776.4.peg.236

16. (S)-2-Aceto-2-hydroxybutanoate isomerase
   (S)-2-Aceto-2-hydroxybutanoate <-> (R)-3-Hydroxy-3-methyl-2-oxopentanoate  (cytosol)
   Genes: g.3463.peg.535 or g.3463.peg.535

17. (R)-2,3-Dihydroxy-3-methylpentanoate:NADP+ oxidoreductase
   (R)-2,3-Dihydroxy-3-methylpentanoate + NADP+ <-> (R)-3-Hydroxy-3-methyl-2-oxopentanoate + H+ + NADPH  (cytosol)
   Genes: g.3463.peg.535 or g.3463.peg.535

18. ketol-acid reductoisomerase (2-Acetolactate), EC 1.1.1.86
   (S)-2-Aceto-2-hydroxybutanoate + H+ + NADPH <-> (R)-2,3-Dihydroxy-3-methylpentanoate + NADP+  (cytosol)
   Genes: 866776.4.peg.233

19. Dihydroxy-acid dehydratase (2,3-dihydroxy-3-methylpentanoate), EC 4.2.1.9
   (R)-2,3-Dihydroxy-3-methylpentanoate -> 3-methyl-2-oxopentanoate + H2O  (cytosol)
   Genes: 866776.4.peg.1230

20. pyruvatethiamin diphosphate acetaldehydetransferase
   H+ + pyruvate + Thiamine diphosphate -> CO2 + Hydroxy ethyl Thiamin diphosphate  (cytosol)
   Genes: 866776.4.peg.1558 or 866776.4.peg.1559 or 866776.4.peg.235 or 866776.4.peg.236

21. (S)-2-Acetolactate isomerase
   (S)-2-Acetolactate <-> 2-Oxo-3-hydroxyisovalerate  (cytosol)
   Genes: g.3463.peg.535

22. ketol-acid reductoisomerase (2,3-dihydroxy-3-methylbutanoate)
   (R)-2,3-Dihydroxy-3-methylbutanoate + NADP+ <-> 2-Oxo-3-hydroxyisovalerate + H+ + NADPH  (cytosol)
   Genes: 866776.4.peg.233

23. 2-Methylacetyl-CoA thiolase, EC 2.3.1.16, 2.3.1.9
   2-methylacetoacetyl-CoA(4-) + CoA -> Acetyl-CoA + Propanoyl-CoA  (cytosol)
   Genes: g.3463.peg.1675

24. Methylmalonyl Coenzyme A Decarboxylase, EC 4.1.1.41, 4.1.1.9
   H+ + (S)-methylmalonyl-CoA(5-) -> CO2 + Propanoyl-CoA  (cytosol)

Subsystem: Valine, leucine, and isoleucine metabolism